De Novo Triacylglycerol Biosynthesis TG(a-21:0/i-20:0/i-16:0) (SMP0038640, PW039544)

Organism: Homo sapiens
Category: Metabolic

Reactions:
1. NADH + Dihydroxyacetone phosphate + Hydrogen Ion => NAD + Glycerol 3-phosphate; catalyst: Glycerol-3-phosphate dehydrogenase [NAD(+)], cytoplasmic (GPD1)
2. Anteisoheneicosanoyl-CoA + Glycerol 3-phosphate => Coenzyme A + LPA(a-21:0/0:0); catalyst: Glycerol-3-phosphate acyltransferase 1, mitochondrial (GPAM)
3. LPA(a-21:0/0:0) + Isoeicosanoyl-CoA => Coenzyme A + PA(a-21:0/i-20:0); catalyst: 1-acyl-sn-glycerol-3-phosphate acyltransferase alpha (AGPAT1)
4. Water + PA(a-21:0/i-20:0) => DG(a-21:0/i-20:0/0:0) + Phosphate; catalyst: Phosphatidate phosphatase LPIN1 (LPIN1)
5. DG(a-21:0/i-20:0/0:0) + Isohexadecanoyl-CoA => Coenzyme A + TG(a-21:0/i-20:0/i-16:0); catalyst: Diacylglycerol O-acyltransferase 1 (DGAT1)

Linked pathways:
Glycolysis via Dihydroxyacetone phosphate

Proteins:
Glycerol-3-phosphate acyltransferase 1, mitochondrial (GPAM, Q9HCL2); Glycerol-3-phosphate dehydrogenase [NAD(+)], cytoplasmic (GPD1, P21695); 1-acyl-sn-glycerol-3-phosphate acyltransferase alpha (AGPAT1, Q99943); Diacylglycerol O-acyltransferase 1 (DGAT1, O75907); Phosphatidate phosphatase LPIN1 (LPIN1, Q14693)

Metabolites:
Anteisoheneicosanoyl-CoA; Coenzyme A; DG(a-21:0/i-20:0/0:0); Dihydroxyacetone phosphate; Glycerol 3-phosphate; Hydrogen Ion; Isoeicosanoyl-CoA; Isohexadecanoyl-CoA; LPA(a-21:0/0:0); NAD; NADH; PA(a-21:0/i-20:0); Phosphate; TG(a-21:0/i-20:0/i-16:0); Water

Description:
A triglyceride (TG, triacylglycerol, TAG, or triacylglyceride) is an ester derived from glycerol and three fatty acids. Triglycerides are the main constituents of body fat in humans and other animals, as well as vegetable fat. They are also present in the blood to enable the bidirectional transference of adipose fat and blood glucose from the liver, and are a major component of human skin oils. (Wikipedia) De novo biosynthesis of triglycerides is also known as the phosphatidic acid pathway, and it is mainly associated with the liver and adipose tissue. All membrane-localized enzymes are coloured dark green in the image. First, dihydroxyacetone phosphate (or glycerone phosphate) from glycolysis is used by the cytosolic enzyme glycerol-3-phosphate dehydrogenase [NAD(+)] to synthesize sn-glycerol 3-phosphate. Second, the mitochondrial outer membrane enzyme glycerol-3-phosphate acyltransferase esterifies an acyl-group to the sn-1 position of sn-glycerol 3-phosphate to form 1-acyl-sn-glycerol 3-phosphate (lysophosphatidic acid or LPA). The next three steps are localized to the endoplasmic reticulum membrane. The enzyme 1-acyl-sn-glycerol-3-phosphate acyltransferase converts LPA into phosphatidic acid (1,2-diacyl-sn-glycerol 3-phosphate) by esterifying an acyl-group to the sn-2 position of the glycerol backbone. Next, magnesium-dependent phosphatidate phosphatase catalyzes the conversion of phosphatidic acid into diacylglycerol. Last, the enzyme diacylglycerol O-acyltransferase synthesizes triacylglycerol from diacylglycerol and a fatty acyl-CoA.

References:
PMID 18238778, PMID 21873652, PMID 16214399, PMID 8944226, PMID 24549054, PMID 7772607, PMID 14702039, PMID 17974005